# Streptomycin biosynthesis - Variovorax paradoxus S110
KEGG pathway vap00521
Organism: Variovorax paradoxus S110 (Prokaryotes > Bacteria > Betaproteobacteria > Variovorax)
Derived from the reference map by orthology, which does not show that the pathway is active here.
Class: Metabolism > Biosynthesis of other secondary metabolites

Streptomycin is an aminocyclitol-aminoglycoside antibiotic produced by Streptomyces griseus. Streptomycin consists of aminocyclitol (streptidine), 6-deoxyhexose (streptose), and N-methyl-L-glucosamine moieties, which are formed by independent biosynthetic pathways. All of the moieties are derived from D-glucose. The streptidine moiety is synthesized via myo-inositol, which is then oxidized at C-1 and transaminated to give scyllo-inosamine. After phosphorylation, the compound is transamidinated by arginine. The same procedure is repeated at the C-3 position. The streptose moiety is made from D-glucose via a dTDP-glucose pathway. The exact biosynthetic route for the N-methyl-L-glucosamine moiety is unknown, though the biosynthetic gene cluster have been proposed.

dTDP-L-Rha biosynthesis, Glc-1P => dTDP-L-Rha (module M00793, complete in this genome):
(1) D-Glucose 1-phosphate => dTDP-glucose. dTTP + D-Glucose 1-phosphate <=> Diphosphate + dTDP-glucose (R02328, EC 2.7.7.24). Catalysed by glucose-1-phosphate thymidylyltransferase: Vapar_0754.
(2) dTDP-glucose => dTDP-4-oxo-6-deoxy-D-glucose. dTDP-glucose <=> dTDP-4-oxo-6-deoxy-D-glucose + H2O (R06513, EC 4.2.1.46). Catalysed by dTDP-glucose 4,6-dehydratase: Vapar_0752.
(3) dTDP-4-oxo-6-deoxy-D-glucose <=> dTDP-4-dehydro-beta-L-rhamnose (R06514, EC 5.1.3.13). Catalysed by dTDP-4-dehydrorhamnose 3,5-epimerase: Vapar_0755.
(4) dTDP-4-dehydro-beta-L-rhamnose => dTDP-L-rhamnose. dTDP-L-rhamnose + NADP+ <=> dTDP-4-dehydro-beta-L-rhamnose + NADPH + H+ (R02777, EC 1.1.1.133). Catalysed by dTDP-4-dehydrorhamnose reductase: Vapar_0753.

Further reactions:
* D-Glucose 1-phosphate <=> D-Glucose 6-phosphate (R08639, EC 5.4.2.2). Catalysed by phosphoglucomutase: Vapar_2943.
* 1D-myo-Inositol 3-phosphate => myo-Inositol. 1D-myo-Inositol 3-phosphate + H2O <=> myo-Inositol + Orthophosphate (R01187, EC 3.1.3.25). Catalysed by myo-inositol-1(or 4)-monophosphatase: Vapar_3566.
* D-Glucose => D-Glucose 6-phosphate. ATP + D-Glucose <=> ADP + D-Glucose 6-phosphate (R00299, EC 2.7.1.2). Catalysed by glucokinase: Vapar_0982.

Modules complete in this genome:
* dTDP-L-Rha biosynthesis, Glc-1P => dTDP-L-Rha (M00793)
